# Citrate cycle (TCA cycle) - Lacticaseibacillus paracasei subsp. paracasei
KEGG pathway lpap00020
Organism: Lacticaseibacillus paracasei subsp. paracasei (Prokaryotes > Bacteria > Bacilli > Lacticaseibacillus)
Projected from a reference pathway through KEGG orthologs, so not all of it need apply to this organism.
Class: Metabolism > Carbohydrate metabolism

Pyruvate oxidation, pyruvate => acetyl-CoA (module M00307, complete in this genome):
Step 1: Pyruvate + Thiamin diphosphate => 2-(alpha-Hydroxyethyl)thiamine diphosphate. Pyruvate + Thiamin diphosphate <=> 2-(alpha-Hydroxyethyl)thiamine diphosphate + CO2 (R00014, EC 1.2.4.1). Catalysed by pyruvate dehydrogenase E1 component subunit alpha: LBPC_1237; pyruvate dehydrogenase E1 component subunit beta: LBPC_1238.
Step 2: 2-(alpha-Hydroxyethyl)thiamine diphosphate + Enzyme N6-(lipoyl)lysine <=> [Dihydrolipoyllysine-residue acetyltransferase] S-acetyldihydrolipoyllysine + Thiamin diphosphate (R03270, EC 1.2.4.1). Catalysed by pyruvate dehydrogenase E1 component subunit alpha: LBPC_1237; pyruvate dehydrogenase E1 component subunit beta: LBPC_1238.
Step 3: [Dihydrolipoyllysine-residue acetyltransferase] S-acetyldihydrolipoyllysine <=> Acetyl-CoA + Enzyme N6-(dihydrolipoyl)lysine. Acetyl-CoA + Enzyme N6-(dihydrolipoyl)lysine <=> CoA + [Dihydrolipoyllysine-residue acetyltransferase] S-acetyldihydrolipoyllysine (R02569, EC 2.3.1.12). Catalysed by pyruvate dehydrogenase E2 component (dihydrolipoyllysine-residue acetyltransferase): LBPC_1239.
* Alternative to steps 1-3: Pyruvate => Acetyl-CoA. Pyruvate + CoA + NAD+ <=> Acetyl-CoA + CO2 + NADH + H+ (R00209, EC 1.2.1.104). Catalysed by pyruvate dehydrogenase E1 component subunit alpha: LBPC_1237; pyruvate dehydrogenase E1 component subunit beta: LBPC_1238; dihydrolipoyl dehydrogenase: LBPC_1240, LBPC_1369; pyruvate dehydrogenase E2 component (dihydrolipoyllysine-residue acetyltransferase): LBPC_1239.
Step 4: Enzyme N6-(dihydrolipoyl)lysine <=> Enzyme N6-(lipoyl)lysine. Enzyme N6-(dihydrolipoyl)lysine + NAD+ <=> Enzyme N6-(lipoyl)lysine + NADH + H+ (R07618, EC 1.8.1.4). Catalysed by dihydrolipoyl dehydrogenase: LBPC_1240, LBPC_1369.

Further reactions:
* Fumarate <=> (S)-Malate. (S)-Malate <=> Fumarate + H2O (R01082, EC 4.2.1.2). Catalysed by fumarate hydratase, class II: LBPC_2321.
* Oxaloacetate => Phosphoenolpyruvate. ATP + Oxaloacetate <=> ADP + Phosphoenolpyruvate + CO2 (R00341, EC 4.1.1.49). Catalysed by phosphoenolpyruvate carboxykinase (ATP): LBPC_1734.
* Pyruvate => Oxaloacetate. ATP + Pyruvate + HCO3- <=> ADP + Orthophosphate + Oxaloacetate (R00344, EC 6.4.1.1). Catalysed by pyruvate carboxylase: LBPC_1247.

Modules complete in this genome:
* Gluconeogenesis, oxaloacetate => fructose-6P (M00003)
* Pyruvate oxidation, pyruvate => acetyl-CoA (M00307)
